One subsystem of Psychrobacter_sp_S23_bc19_testmultiplegenomes (TheMEMOLab/SalmonMicrobialGenomeAtlas_SMGA), a genome-scale metabolic model of an organism or community that the file does not name: 10 reactions and 6 genes.

1. acyl-carrier protein synthase, EC 2.7.8.7
   apoprotein + CoA -> acyl carrier protein + H+ + adenosine 3,5-bismonophosphate(4-)  (cytosol)

2. 3-methyl-2-oxobutanoate hydroxymethyltransferase, EC 2.1.2.11
   3-methyl-2-oxobutanoate + H2O + 5,10-Methylenetetrahydrofolate -> 2-Dehydropantoate + 5,6,7,8-Tetrahydrofolate  (cytosol)
   Genes: Psychrobacter_sp._S23_bc19__testmultiplegenomes.RAST.CDS.2692

3. pantothenate synthase, EC 6.3.2.1
   beta-alanine + ATP + (R)-Pantoate -> AMP + H+ + (R)-Pantothenate + Diphosphate  (cytosol)
   Genes: Psychrobacter_sp._S23_bc19__testmultiplegenomes.RAST.CDS.2691

4. Pantothenate Kinase, EC 2.7.1.33
   ATP + (R)-Pantothenate -> D-4-Phosphopantothenate + ADP + H+  (cytosol)
   Genes: Psychrobacter_sp._S23_bc19__testmultiplegenomes.RAST.CDS.2411

5. Phosphopantothenate-Cysteine Ligase, EC 6.3.2, 6.3.2.5
   D-4-Phosphopantothenate + ATP + L-cysteine -> N-((R)-4-Phosphopantothenoyl)-L-cysteine + AMP + H+ + Diphosphate  (cytosol)
   Genes: Psychrobacter_sp._S23_bc19__testmultiplegenomes.RAST.CDS.207

6. Phosphopantothenoylcysteine Decarboxylase, EC 4.1.1.36
   N-((R)-4-Phosphopantothenoyl)-L-cysteine + H+ -> CO2 + Pantetheine 4-phosphate  (cytosol)
   Genes: Psychrobacter_sp._S23_bc19__testmultiplegenomes.RAST.CDS.207

7. Phosphopantetheine Adenylyltransferase (Ec 2.7.7.3)
   ATP + H+ + Pantetheine 4-phosphate -> Dephospho-CoA + Diphosphate  (cytosol)
   Genes: Psychrobacter_sp._S23_bc19__testmultiplegenomes.RAST.CDS.2395

8. Dephospho Coenzyme A Kinase, EC 2.7.1.24
   ATP + Dephospho-CoA -> ADP + CoA + H+  (cytosol)
   Genes: Psychrobacter_sp._S23_bc19__testmultiplegenomes.RAST.CDS.2792

9. ATP:Pantothenate 4-Phosphotransferase
   ATP + pantetheine <-> ADP + H+ + Pantetheine 4-phosphate  (cytosol)
   Genes: Psychrobacter_sp._S23_bc19__testmultiplegenomes.RAST.CDS.2411

10. (R)-4-Phosphopantothenate:L-Cysteine Ligase Ec:6.3.2.5
   D-4-Phosphopantothenate + CTP + L-cysteine -> N-((R)-4-Phosphopantothenoyl)-L-cysteine + CMP + H+ + Diphosphate  (cytosol)
   Genes: Psychrobacter_sp._S23_bc19__testmultiplegenomes.RAST.CDS.207

Genes: Psychrobacter_sp._S23_bc19__testmultiplegenomes.RAST.CDS.2792, Psychrobacter_sp._S23_bc19__testmultiplegenomes.RAST.CDS.2692, Psychrobacter_sp._S23_bc19__testmultiplegenomes.RAST.CDS.2691, Psychrobacter_sp._S23_bc19__testmultiplegenomes.RAST.CDS.2411, Psychrobacter_sp._S23_bc19__testmultiplegenomes.RAST.CDS.207, Psychrobacter_sp._S23_bc19__testmultiplegenomes.RAST.CDS.2395

Subsystem: CoA synthesis